Exchange and demand reactions in an organism or community that the file does not name
Subsystem of SRR9220542.asm1 (Gibbons-Lab/2021_microbiome_course_data), a genome-scale metabolic model of an organism or community that the file does not name. It holds 441 reactions.

Boundary reactions, cytosol, leaves the system: 2-Octaprenyl-6-hydroxyphenol; P-Cresol; Aminoacetaldehyde; Heme O C49H56FeN4O5; Lipoate (protein bound); Siroheme.

Boundary reactions, extracellular space, both ways: (R)-Propane-1,2-diol; (S)-Propane-1,2-diol; 1,4-alpha-D-glucan; 1,5-Diaminopentane; 2',3'-Cyclic AMP; 2',3'-Cyclic CMP; 2',3'-Cyclic GMP; 2',3'-Cyclic UMP; 2,3-diaminopropionate; 2,5-diketo-D-gluconate; Meso-2,6-Diaminoheptanedioate; 2-Aminoethylphosphonate; 2-Dehydro-3-deoxy-D-gluconate; 2 Hydroxymethyl phenol; N 2 methyl 3 5 dinitrophenyl 4 methyl 3 5 dinitroaniline; D-Glycerate 2-phosphate; 3,4-Dihydroxyphenylacetaldehyde; N N bis 3 5 dinitrotolyl amine; 3 AMP; 3 CMP; Guanosine 3 phosphate; 3 Hydroxy 4 acetylthiobutanoic acid; 3-hydroxycinnamic acid; 3 Hydroxyphenylacetic acid C8H8O3; 3-(3-hydroxy-phenyl)propionate; 3-Methylbutanoic acid; 3-Oxoadipate; 3-Phospho-D-glycerate; 3 UMP; 4-Aminobutanoate; 4-aminobenzoyl-glutamate; 4-Amino-5-hydroxymethyl-2-methylpyrimidine; 4 Hydroxyphenylacetic acid C8H8O3; 4-Hydroxyphenylacetaldehyde; 4-Hydroxyphenylacetate; 4-Hydroxy-L-threonine; 5-Dehydro-D-gluconate; 5'-deoxyribose; 5-Methylthio-5-deoxy-D-ribulose 1-phosphate; 5-Methylthio-D-ribose; 6 Aminopenicillanic acid; 6 acetylthiohexanoic acid; L-alanine-D-glutamate-meso-2,6-diaminoheptanedioate-D-alanine; L-alanine-D-glutamate-meso-2,6-diaminoheptanedioate; L-alanine-D-glutamate; L-alanine-L-glutamate; Acetate; Acetoacetate; Acetaldehyde; N-Acetyl-D-galactosamine 1-phosphate; N-Acetyl-D-galactosamine; N-Acetyl-D-glucosamine 1-phosphate; N-Acetyl-D-glucosamine; N-Acetyl-D-mannosamine; N-Acetylmuramate; N-Acetylneuraminate; Cis-Aconitate; O-Acetyl-L-serine; R Acetoin; Adenine; Adenosine; Agmatine; Aminoimidazole-riboside; 2-Oxoglutarate; Beta-Alanine; Ala L asp L; Ala L glu L; Ala-L-Thr-L; D-Alanine; L-Alanine; Ala-Gln; Ala-His; Ala-Leu; D-Alanyl-D-alanine; L-alanylglycine; L alaninylhistidine; L alaninylleucine; L alaninylthreonine; L alaninyltryptophan; D-Allose; Allantoin; AMP; N-Acetyl-D-glucosamine(anhydrous)N-Acetylmuramic acid; D Arabinose; L-Arabinose; Arbutin; L-Arginine; L-Ascorbate; L-Asparagine; Arsenite; Arsenate; L-Aspartate; Butyrate (n-C4:0); Butanesulfonate; Butanesulfonate; Benzoate; Calcium; L-Carnosine; Cellobiose; Cys Gly; Choline; Choline sulfate; N,N'-diacetylchitobiose; Citrate; Chloride; CMP; CO2; Carbon monoxide; Co2+; Coprogen; Coprogen unloaded (no Fe(III)); Creatine cytosol; L-Carnitine; Cytosine; Crotonobetaine; Copper; Cu+; Hydrogen cyanide; Cyanate; D-Cysteine; L-Cysteine; Cytidine; Diacetylchitobiose; Deoxyadenosine; DAMP; Decanoate (n-C10:0); DCMP; Deoxycytidine; Dodecanoate (n-C12:0); DGMP; Deoxyguanosine; Dihydroxyacetone; DIMP C10H12N4O7P; Deoxyinosine; Dimethyl sulfide; Dimethyl sulfoxide; Dopamine; Deoxyribose; DTMP; DUMP; Deoxyuridine; 1-deoxy-D-xylulose; Enterochelin; Ethanolamine; Ethanesulfonate; Ethanesulfonate; Ethanol; D-Fructose 6-phosphate; Flavin adenine dinucleotide oxidized; Formaldehyde.

Boundary reactions, extracellular space, both ways: Fe2+; Iron (Fe3+); Fe(III)dicitrate; 2-3-dihydroxybenzoylserine trimer-Fe-III; Ferric 2,3-dihydroxybenzoylserine; Fe(III)hydroxamate; Fe(III)hydoxamate, unloaded; Ferrypyoverdine P putida KT2440 specific; Fe-enterobactin; Generic ferrioxamine-Fe-III; Ferroxamine minus Fe(3); FMN C17H19N4O9P; Folate; Formate; Formamide; D-Fructose; D-Fructuronate; L-Fucose; Fumarate; D-Glucose 1-phosphate; Sn-Glycero-3-phosphocholine; Sn-Glycero-3-phosphoethanolamine; Glycerophosphoglycerol; Sn-Glycero-3-phospho-1-inositol; Glycerophosphoserine; D-Glucose 6-phosphate; Alpha-D-Galactose 1-phosphate; Beta D-Galactose; D-Galactose; D Galactosamine C6H13NO5; D-Galactarate; D-Galactonate; L-Galactonate; D Galactarate; Galactitol; D-Galacturonate; D-Glucosamine 6-phosphate; D-Glucosamine; GDP; D-Glucose; Alpha D-glucose; D-Gluconate; D-Glucarate; D-Glucuronate 1-phosphate; D-Glucuronate; L-Glutamine; L-Glutamate; Beta-1,3/1,4-glucan (Barley, n=4, Glc beta1->3,4 Glc); Beta-1,3/1,4-glucan (Barley, n=6, Glc beta1->3,4 Glc); Gly asn L; Gly asp L; Gly-Cys; Glycine; Gly-Gln; Gly glu L; Gly-Leu; Gly-Met; Gly-Phe; Gly pro L C7H12N2O3; Gly-Tyr; D-Glyceraldehyde; Glycine betaine; Glycerol 2-phosphate; Glycerol 3-phosphate; (R)-Glycerate; Glycerol; Glycolate; L glycinylglutamine; L glycinylglutamate; Glycylglycine; Glycine-glycine-glutamine tripeptide; L Glycinylmethionine; Glycylphenylalanine; L glycinylserine; GMP; Guanosine; Oxidized glutathione; Reduced glutathione; GTP; Guanine; Hydrogen; Hydrogen peroxide; H2O; Hydrogen sulfide; H+; Hexadecanoate (n-C16:0); Hexadecenoate (n-C16:1); Hexanesulfonate; L-Histidine; L histidinylglycine; L histidinylhistidine; L-Homoserine; Heptanoate; Hydroquinone; Hexanoate (n-C6:0); Hypoxanthine; Isobutanol; Isocitrate; L-Idonate; L-Isoleucine; IMP; Indole; Myo-Inositol; Inosine; Isethionic acid; Iron bound extracellular staphyloferrin A; Iron bound extracellular staphyloferrin B; Isethionate; Potassium; D-Lactate; L-Lactate; Lactose; L-Leucine; Leucylleucine; Lipoate; Laminaribiose; Linoleic acid (all cis C18:2) n-6; L-Lysine; Lysine-glutamine-glycine tripeptide; L-Lyxose; M-Xylene; Alpha Methyl D glucoside; D-Malate; L-Malate; Maltose; Maltoheptaose; Maltohexaose; Maltopentaose; Maltotriose; Maltotetraose; D-Mannose 6-phosphate; D-Mannose; 2(alpha-D-Mannosyl)-D-glycerate; Beta Methylglucoside; Melibiose; Methanol; Met L ala L C8H16N2O3S; D-Methionine; L-Methionine; 1-O-methyl-Beta-D-glucuronate; L methionine R oxide; L Methionine S oxide; L-methionine-R-sulfoxide; L-Methionine Sulfoxide; Magnesium; Myo-Inositol hexakisphosphate; S-Methyl-L-methionine; Manganese; D-Mannitol; Molybdate.

Boundary reactions, extracellular space, both ways: Methanesulfonate; (2R,4S)-2-methyl-2,3,3,4-tetrahydroxytetrahydrofuran; Nitrous oxide; Nicotinate; Ammonium; NMN; Nitrite; Nitrate; Nitric oxide; Nonanoate; O2; Superoxide anion; Oxaloacetate; Octadecanoate (n-C18:0); Octadecenoate (n-C18:1); Octanoate (n-C8:0); D-Ornithine; L Ornithine; Ornithine; Orotate; P-methyltoluene; Phenylacetic acid; Phenylacetaldehyde; Phenylethyl alcohol; Phenethylamine; Penicillin G C16H18N2O4S; Pentanesulfonate; Phosphoenolpyruvate; L-Phenylalanine; 10 Phenyldecanoic acid; 7 Phenylheptanoic acid; 6 Phenylhexanoic acid; Protoheme; 9 Phenylnonanoic acid; 8 Phenyloctanoic acid; 5 phenylvaleric acid; Phosphate; (R)-Pantothenate; Propionate (n-C3:0); Propanal; Phosphonate; Diphosphate; Phenylpropanoate; Phosphonate; L-Proline; L-Prolinylglycine; Proline-histidine-glutamine tripeptide; O-Phospho-L-serine; Pseudouridine; Pentanoate; Putrescine; Petroselaidic acid; Pyridoxamine; Pyridoxal; Pyridoxine; Pyoverdine P putida specific; Pyruvate; Quinate; Alpha-D-Ribose 5-phosphate; Raffinose; D-Ribose; Riboflavin C17H20N4O6; L-Rhamnose; N Ribosylnicotinamide; Sulfur; Salicylate; Salmochelin-S4; Salmochelin-S4-Fe-III; Salicin; D-Sorbitol; Selenate; D-Serine; L-Serine; Serine-glutamine-glycine tripeptide; Siroheme; Shikimate; Selenite; Sulfite; Sulfate; Spermidine; Staphyloferrin A; Staphyloferrin B; Succinate; Sucrose; Sulfoacetate; Sulfoacetate; D-Tagatose; D-tartrate; L-tartrate; Taurine; Thiocyanate; Tetrathionate; Tagatose; Thiamin; L-Threonine; L-Threonine O-3-phosphate; Thymine; Thymidine; Trimethylamine; Trimethylamine N-oxide; 2 4 6 Trinitrotoluene; Toluene; Trehalose; L-Tryptophan; Thiosulfate; Tetradecanoate (n-C14:0); Tetradecenoate (n-C14:1); Trithionate; Tyramine; L-Tyrosine; Phosphotyrosine; UDP-N-acetyl-D-glucosamine; Undecaprenyl diphosphate; Undecaprenyl phosphate; UDP-N-acetyl-D-galactosamine; UDPglucose; UDPgalactose; UDP-D-glucuronate; UMP; Uracil; Urate; Urea; Uridine; Vaccenic acid; D Valine; L-Valine; Xanthine; Xanthosine 5'-phosphate; Xanthosine; Xylotriose; D-Xylose; Xylan (4 backbone units, 1 glcur side chain); Xylobiose; L-Xylulose; Zinc.